# Cardiolipin Biosynthesis CL(16:1(9Z)/16:1(9Z)/16:1(9Z)/18:1(11Z)) (SMP0068975, PW069988)

Organism: Mus musculus
Category: Metabolic

## Reactions
1. NADH + Dihydroxyacetone phosphate + Hydrogen Ion => NAD + Glycerol 3-phosphate; catalyst: Glycerol-3-phosphate dehydrogenase [NAD(+)], cytoplasmic (Gpd1)
2. Palmitoleyl-CoA + Glycerol 3-phosphate => Coenzyme A + LPA(16:1(9Z)/0:0); catalyst: Glycerol-3-phosphate acyltransferase 1, mitochondrial (Gpam)
3. LPA(16:1(9Z)/0:0) + Palmitoleyl-CoA => Coenzyme A + PA(16:1(9Z)/16:1(9Z)); catalyst: 1-acyl-sn-glycerol-3-phosphate acyltransferase epsilon (Agpat5)
4. Transport: PA(16:1(9Z)/16:1(9Z)) [Mitochondrial Outer Membrane] => PA(16:1(9Z)/16:1(9Z)) [Mitochondrial Inner Membrane]
5. Cytidine triphosphate + PA(16:1(9Z)/16:1(9Z)) => CDP-DG(16:1(9Z)/16:1(9Z)) + Pyrophosphate; catalyst: Phosphatidate cytidylyltransferase 2 (Cds2); EC 2.7.7.41
6. CDP-DG(16:1(9Z)/16:1(9Z)) + Glycerol 3-phosphate => Cytidine monophosphate + PGP(16:1(9Z)/16:1(9Z)); catalyst: CDP-diacylglycerol--glycerol-3-phosphate 3-phosphatidyltransferase, mitochondrial (Pgs1); EC 2.7.8.5
7. PGP(16:1(9Z)/16:1(9Z)) + Water => PG(16:1(9Z)/16:1(9Z)) + Phosphate; catalyst: Phosphatidylglycerophosphatase and protein-tyrosine phosphatase 1 (Ptpmt1)
8. CDP-DG(16:1(9Z)/18:1(11Z)) + PG(16:1(9Z)/16:1(9Z)) => Cytidine monophosphate + CL(16:1(9Z)/16:1(9Z)/16:1(9Z)/18:1(11Z)); catalyst: Cardiolipin synthase (CMP-forming) (Crls1)

## Linked pathways
Glycolysis via Dihydroxyacetone phosphate

## Proteins
Glycerol-3-phosphate acyltransferase 1, mitochondrial (Gpam, Q61586); Phosphatidylglycerophosphatase and protein-tyrosine phosphatase 1 (Ptpmt1, Q66GT5); CDP-diacylglycerol--glycerol-3-phosphate 3-phosphatidyltransferase, mitochondrial (Pgs1, Q8BHF7); Phosphatidate cytidylyltransferase 2 (Cds2, Q99L43); 1-acyl-sn-glycerol-3-phosphate acyltransferase epsilon (Agpat5, Q9D1E8); Cardiolipin synthase (CMP-forming) (Crls1, Q80ZM8); Glycerol-3-phosphate dehydrogenase [NAD(+)], cytoplasmic (Gpd1, P13707)

## Metabolites
CDP-DG(16:1(9Z)/16:1(9Z)); CDP-DG(16:1(9Z)/18:1(11Z)); CL(16:1(9Z)/16:1(9Z)/16:1(9Z)/18:1(11Z)); Coenzyme A; Cytidine monophosphate; Cytidine triphosphate; Dihydroxyacetone phosphate; Glycerol 3-phosphate; Hydrogen Ion; LPA(16:1(9Z)/0:0); NAD; NADH; PA(16:1(9Z)/16:1(9Z)); PG(16:1(9Z)/16:1(9Z)); PGP(16:1(9Z)/16:1(9Z)); Palmitoleyl-CoA; Phosphate; Pyrophosphate; Water

## Description
Cardiolipin (CL) is an important component of the inner mitochondrial membrane where it constitutes about 20% of the total lipid composition. It is essential for the optimal function of numerous enzymes that are involved in mitochondrial energy metabolism (Wikipedia). Cardiolipin biosynthesis occurs mainly in the mitochondria, but there also exists an alternative synthesis route for CDP-diacylglycerol that takes place in the endoplasmic reticulum. This second route may supplement this pathway. All membrane-localized enzymes are coloured dark green in the image. First, dihydroxyacetone phosphate (or glycerone phosphate) from glycolysis is used by the cytosolic enzyme glycerol-3-phosphate dehydrogenase [NAD(+)] to synthesize sn-glycerol 3-phosphate. Second, the mitochondrial outer membrane enzyme glycerol-3-phosphate acyltransferase esterifies an acyl-group to the sn-1 position of sn-glycerol 3-phosphate to form 1-acyl-sn-glycerol 3-phosphate (lysophosphatidic acid or LPA). Third, the enzyme 1-acyl-sn-glycerol-3-phosphate acyltransferase converts LPA into phosphatidic acid (PA or 1,2-diacyl-sn-glycerol 3-phosphate) by esterifying an acyl-group to the sn-2 position of the glycerol backbone. PA is then transferred to the inner mitochondrial membrane to continue cardiolipin synthesis. Fourth, magnesium-dependent phosphatidate cytidylyltransferase catalyzes the conversion of PA into CDP-diacylglycerol. Fifth, CDP-diacylglycerol--glycerol-3-phosphate 3-phosphatidyltransferase synthesizes phosphatidylglycerophosphate (PGP). Sixth, phosphatidylglycerophosphatase and protein-tyrosine phosphatase dephosphorylates PGP to form phosphatidylglycerol (PG). Last, cardiolipin synthase catalyzes the synthesis of cardiolipin by transferring a phosphatidyl group from a second CDP-diacylglycerol to PG. It requires a divalent metal cation cofactor.